Pseudomonas fluorescens PfO-1 (ModelSEED/ProjectNotebooks): Porphyrin and chlorophyll metabolism
Organism: Pseudomonas fluorescens
46 reactions and 35 genes.
The model file names no subsystems; reactions are grouped by the subsystem or pathway that their identifiers have in BiGG, VMH, KEGG or MetaCyc, so a group may be only a fragment of its pathway.

- S-Adenosyl-L-methionine + Cobalt-precorrin 3 ⇌ S-Adenosyl-homocysteine + Cobalt-precorrin 4 + H+ in the cytosol. precorrin-3B C17-methyltransferase (EC 2.1.1.131), encoded by peg_287.
- S-Adenosyl-L-methionine + Cobalt-precorrin 5B ⇌ S-Adenosyl-homocysteine + Cobalt-precorrin 6 + H+ in the cytosol. rxn07587 (EC 2.1.1.195), encoded by peg_283.
- S-Adenosyl-L-methionine + Cobalt-precorrin 7 ⇌ S-Adenosyl-homocysteine + Cobalt-precorrin 8 + CO2 in the cytosol. rxn07589 (EC 2.1.1.196), encoded by peg_284.
- S-Adenosyl-L-methionine + Cobalt-precorrin 6B ⇌ S-Adenosyl-homocysteine + H+ + Cobalt-precorrin 7 in the cytosol. rxn07588 (EC 2.1.1.-, 2.1.1.132), encoded by peg_284.
- S-Adenosyl-L-methionine + Cobalt-precorrin 4 ⇌ S-Adenosyl-homocysteine + Cobalt-precorrin 5 in the cytosol. cobalt-precorrin-4 methyltransferase (EC 2.1.1.133), encoded by peg_3644.
- S-Adenosyl-L-methionine + Precorrin 2 + H+ ⇌ S-Adenosyl-homocysteine + Precorrin 3A in the cytosol. S-Adenosyl-L-methionine:precorrin-4 C20-methyltransferase (EC 2.1.1.130), encoded by peg_286.
- Precorrin 6B + 2 S-Adenosyl-L-methionine ⇌ 2 S-Adenosyl-homocysteine + Precorrin 8 + 2 H+ + CO2 in the cytosol. S-Adenosyl-L-methionine:1-precorrin-6Y C5,15-methyltransferase (EC 2.1.1.132), encoded by peg_284.
- S-Adenosyl-L-methionine + H2O + Precorrin 5 ⇌ S-Adenosyl-homocysteine + 2 H+ + Acetate + Precorrin 6A in the cytosol. Precorrin 5 <=> Precorrin 6X (EC 2.1.1.152), encoded by peg_2488.
- S-Adenosyl-L-methionine + Precorrin 4 ⇌ S-Adenosyl-homocysteine + H+ + Precorrin 5 in the cytosol. S-adenosyl-L-methionine:precorrin-4 C11 methyltransferase (EC 2.1.1.133), encoded by peg_3644.
- Precorrin 3B + S-Adenosyl-L-methionine ⇌ Precorrin 4 + S-Adenosyl-homocysteine + 2 H+ in the cytosol. S-Adenosyl-L-methionine:precorrin-3B C17-methyltransferase (EC 2.1.1.131), encoded by peg_287.
- UroporphyrinogenIII + 2 S-Adenosyl-L-methionine ⇌ 2 S-Adenosyl-homocysteine + Precorrin 2 + 2 H+ in the cytosol. S-Adenosyl-L-methionine:uroporphyrin-III C-methyltransferase (EC 2.1.1.107), encoded by peg_4117 or peg_1879.
- NAD + Precorrin 2 ⇌ NADH + H+ + Sirohydrochlorin in the cytosol. S-Adenosyl-L-methionine:uroporphyrin-III C-methyltransferase (EC 1.3.1.76), encoded by peg_4117 or peg_1879.
- Siroheme + 2 H+ ⇌ Fe2+ + Sirohydrochlorin in the cytosol. S-Adenosyl-L-methionine:uroporphyrin-III C-methyltransferase (EC 4.99.1.4), encoded by peg_4117.
- 4 Fe2+ + O2 + 4 H+ ⇌ 4 fe3 + 2 H2O in the cytosol. Fe(II):oxygen oxidoreductase (EC 1.16.3.1), encoded by peg_5283.
- Fe2+ + Protoporphyrin ⇌ 2 H+ + Heme in the cytosol. Protoporphyrin ferro-lyase (EC 4.99.1.1), encoded by peg_4526.
- Farnesyldiphosphate + H2O + Heme ⇌ PPi + hemeO in the cytosol. Heme O synthase (EC 2.5.1.-), encoded by peg_4235 or peg_70.
- Precorrin 6B + NADP ⇌ NADPH + H+ + Precorrin 6A in the cytosol. precorrin-6Y:NADP+ oxidoreductase (EC 1.3.1.54), encoded by peg_282.
- Precorrin 8 + H+ ⇌ Hydrogenobyrinate in the cytosol. Precorrin 8X 11,12-methylmutase (EC 5.4.1.2, 5.4.99.61), encoded by peg_297.
- H2O + Cobalt-precorrin 5 ⇌ Acetaldehyde + H+ + Cobalt-precorrin 5B in the cytosol. rxn07586 (EC 3.7.1.12), encoded by peg_287.
- Cobalt-precorrin 8 ⇌ Cobyrinate in the cytosol. precorrin-8X methylmutase (EC 5.4.1.2, 5.4.99.60), encoded by peg_297.
- 2 H2O + 2 L-Glutamine + 2 ATP + Cobyrinate ⇌ Cob(II)yrinate diamide + 2 L-Glutamate + 2 H+ + 2 ADP + 2 Phosphate in the cytosol. rxn06979 (EC 6.3.5.11), encoded by peg_1720.
- tRNA-Glu + L-Glutamate + H+ + ATP → PPi + L-Glutamyl-tRNA-Glu + AMP in the cytosol. L-Glutamate:tRNA(Glu) ligase (AMP-forming) (EC 6.1.1.17, 6.1.1.24), encoded by peg_2180.
- NADPH + H+ + L-Glutamyl-tRNA-Glu ⇌ tRNA-Glu + L-Glutamate1-semialdehyde + NADP in the cytosol. L-glutamate-semialdehyde: NADP+ (EC 1.2.1.70), encoded by peg_4599.
- 5-Aminolevulinate ⇌ L-Glutamate1-semialdehyde in the cytosol. (S)-4-Amino-5-oxopentanoate 4,5-aminomutase (EC 5.4.3.8), encoded by peg_5313.
- 4 H2O + 4 L-Glutamine + 4 ATP + Adenosyl cobyrinate diamide ⇌ 4 L-Glutamate + Adenosylcobyric acid + 4 H+ + 4 ADP + 4 Phosphate in the cytosol. adenosylcobyric acid synthase (glutamine-hydrolysing) (EC 6.3.5.10), encoded by peg_1724.
- Adenosylcobyric acid + ATP + 1-Aminopropan-2-ol ⇌ H+ + ADP + Adenosyl cobinamide + Phosphate in the cytosol. adenosylcobyric acid:(R)-1-aminopropan-2-ol ligase (ADP-forming) (EC 6.3.1.10), encoded by peg_1722.
- Cobinamide + ATP ⇌ Triphosphate + Adenosyl cobinamide in the cytosol. ATP:cobinamide Cobeta-adenosyltransferase (EC 2.5.1.17), encoded by peg_1719 or peg_5293.
- ATP + Cob(I)yrinate diamide ⇌ Triphosphate + Adenosyl cobyrinate diamide in the cytosol. ATP:cob(I)yrinic acid-a,c-diamide Cobeta-adenosyltransferase (EC 2.5.1.17), encoded by peg_1719 or peg_5293.
- Cbl + ATP ⇌ Triphosphate + Calomide in the cytosol. cob(I)alamin adenosyltransferase (EC 2.5.1.17), encoded by peg_1719 or peg_5293.
- alpha-Ribazole + Adenosylcobinamide-GDP ⇌ GMP + Calomide in the cytosol. Adenosylcobalamin 5'-phosphate synthase (EC 2.7.8.26), encoded by peg_1728.
- ATP + Adenosyl cobinamide ⇌ Adenosyl cobinamide phosphate + H+ + ADP in the cytosol. Adenosyl cobinamide kinase (EC 2.7.1.156), encoded by peg_1725.
- Adenosylcobyric acid + ATP + (R)-1-Aminopropan-2-yl phosphate ⇌ Adenosyl cobinamide phosphate + 2 H+ + ADP + Phosphate in the cytosol. adenosylcobyric acid:(R)-1-aminopropan-2-yl phosphate ligase (EC 6.3.1.10), encoded by peg_1722.
- Adenosyl cobinamide phosphate + H+ + GTP ⇌ PPi + Adenosylcobinamide-GDP in the cytosol. Adenosyl cobinamide phosphate guanyltransferase (EC 2.7.7.62), encoded by peg_1725.
- GTP + Adenosyl cobinamide ⇌ Adenosyl cobinamide phosphate + H+ + GDP in the cytosol. rxn04413 (EC 2.7.1.156), encoded by peg_1725.
- 2 Cob(II)yrinate diamide + flavin_mononucleotide reduced_C17H22N4O9P ⇌ 2 H+ + 2 Cob(I)yrinate diamide + FMN in the cytosol. cob(II)yrinic acid-a,c-diamide:FMN oxidoreductase (EC 1.16.8.1), encoded by peg_1721.
- NADPH + Cobalt-precorrin 6 + H+ ⇌ NADP + Cobalt-precorrin 6B in the cytosol. precorrin-6A reductase (EC 1.3.1.54), encoded by peg_282.
- L-Threonine phosphate + H+ → (R)-1-Aminopropan-2-yl phosphate + CO2 in the cytosol. L-threonine-O-3-phosphate carboxy-lyase (EC 4.1.1.81), encoded by peg_1723.
- 2 5-Aminolevulinate → Porphobilinogen + 2 H2O + H+ in the cytosol. 5-Aminolevulinate hydro-lyase(adding 5-aminolevulinate and (EC 4.2.1.24), encoded by peg_3252 or peg_5560.
- 4 Porphobilinogen + H2O → 4 NH3 + Hydroxymethylbilane in the cytosol. Porphobilinogen ammonia-lyase (polymerizing) (EC 2.5.1.61, 4.3.1.8), encoded by peg_5639.
- Hydroxymethylbilane ⇌ UroporphyrinogenIII + H2O in the cytosol. Hydroxymethylbilane hydro-lyase(cyclizing) (EC 4.2.1.75), encoded by peg_5638.
- UroporphyrinogenIII + 4 H+ ⇌ CoproporphyrinogenIII + 4 CO2 in the cytosol. Uroporphyrinogen-III carboxy-lyase (EC 4.1.1.37), encoded by peg_2079.
- CoproporphyrinogenIII + 2 S-Adenosyl-L-methionine ⇌ 2 L-Methionine + 2 CO2 + ProtoporphyrinogenIX + 2 5'-Deoxyadenosine in the cytosol. coproporphyrinogen-III:S-adenosyl-L-methionine (EC 1.3.98.3, 1.3.99.22), encoded by peg_2016.
- CoproporphyrinogenIII + O2 + 2 H+ ⇌ 2 H2O + 2 CO2 + ProtoporphyrinogenIX in the cytosol. Coproporphyrinogen:oxygen oxidoreductase(decarboxylating) (EC 1.3.3.3), encoded by peg_9.
- Dimethylbenzimidazole + Nicotinate ribonucleotide ⇌ Niacin + alpha-Ribazole 5'-phosphate + H+ in the cytosol. Nicotinate-nucleotide:dimethylbenzimidazole (EC 2.4.2.21), encoded by peg_1726.
- alpha-Ribazole 5'-phosphate + H2O → alpha-Ribazole + H+ + Phosphate in the cytosol. alpha-ribazole 5-phosphate phosphatase (EC 3.1.3.73), encoded by peg_1727.
- UroporphyrinogenI + 4 H+ ⇌ 4 CO2 + CoproporphyrinogenI in the cytosol. Uroporphyrinogen I carboxy-lyase (EC 4.1.1.37), encoded by peg_2079.

Genes: peg_283, peg_287, peg_284, peg_297, peg_3644, peg_282, peg_5313, peg_1721, peg_2180, peg_4117, peg_1879, peg_286, peg_2016, peg_9, peg_4235, peg_70, peg_1720, peg_1722, peg_1723, peg_1719, peg_5293, peg_4599, peg_1724, peg_2488, peg_1728, peg_1725, peg_3252, peg_5560, peg_5283, peg_1726, peg_4526, peg_2079, peg_1727, peg_5639, peg_5638